BY (cumbof/muODE): octane oxidation
Organism: an organism or community that the file does not name
58 reactions and 3 genes.

1. 2,5-dioxopentanoate:NADP+ 5-oxidoreductase, EC 1.2.1.3
   H2O + NADP + 2,5-Dioxopentanoate <=> 2 H+ + NADPH + 2-Oxoglutarate  (cytosol)

2. Acetaldehyde:NAD+ oxidoreductase, EC 1.2.1.3
   H2O + NAD + Acetaldehyde => 2 H+ + NADH + Acetate  (cytosol)

3. 3-aminopropanal:NAD+ oxidoreductase, EC 1.2.1.3
   2 H+ + NADH + beta-Alanine <=> H2O + NAD + 3-Aminopropanal  (cytosol)

4. Butanoate:CoA ligase (AMP-forming), EC 6.2.1.2, 6.2.1.3
   ATP + CoA + Butyrate => PPi + H+ + AMP + Butyryl-CoA  (cytosol)
   Genes: CM170637_1_1482 or CM170637_1_17 or CM170637_1_645

5. Palmitate:CoA ligase (AMP-forming), EC 6.2.1.2, 6.2.1.3
   ATP + CoA + Palmitate => PPi + H+ + AMP + Palmitoyl-CoA  (cytosol)
   Genes: CM170637_1_1482 or CM170637_1_17 or CM170637_1_645

6. D-Glyceraldehyde:NAD+ oxidoreductase, EC 1.2.1.3
   H2O + NAD + D-Glyceraldehyde => 2 H+ + NADH + Glycerate  (cytosol)

7. 4-Aminobutyraldehyde:NAD+ oxidoreductase, EC 1.2.1.3
   H2O + NADP + 4-Aminobutanal => 2 H+ + NADPH + GABA  (cytosol)

8. 4-aminobutanal:NAD+ 1-oxidoreductase, EC 1.2.1.3
   H2O + NAD + 4-Aminobutanal => 2 H+ + NADH + GABA  (cytosol)

9. Indole-3-acetaldehyde:NAD+ oxidoreductase, EC 1.2.1.3
   H2O + NAD + Indoleacetaldehyde <=> 2 H+ + NADH + Indoleacetate  (cytosol)

10. 2-Propyn-1-al:NAD+ oxidoreductase, EC 1.2.1.3
   H2O + NAD + 2-Propyn-1-al <=> 2 H+ + NADH + Propynoate  (cytosol)

11. D-Glucuronolactone:NAD+ oxidoreductase, EC 1.2.1.3
   2 H2O + NAD + Glucurone => 3 H+ + NADH + D-Glucarate  (cytosol)

12. 4-Trimethylammoniobutanal:NAD+ 1-oxidoreductase, EC 1.2.1.3
   H2O + NAD + 4-Trimethylammoniobutanal <=> 2 H+ + NADH + gamma-butyrobetaine  (cytosol)

13. 3,4-Dihydroxyphenylacetaldehyde:NAD+ oxidoreductase, EC 1.2.1.3
   H2O + NAD + Protocatechuatealdehyde <=> 2 H+ + NADH + Homoprotocatechuate  (cytosol)

14. (S)-Methylmalonate semialdehyde:NAD+ oxidoreductase, EC 1.2.1.3
   H2O + NAD + 3-Oxo-2-methylpropanoate <=> 2 H+ + NADH + Methylmalonate  (cytosol)

15. Imidazole acetaldehyde:NAD+ oxidoreductase, EC 1.2.1.3
   H2O + NAD + Imidazole acetaldehyde <=> 2 H+ + NADH + 4-Imidazoleacetate  (cytosol)

16. 3alpha,7alpha-Dihydroxy-5beta-cholestan-26-al:NAD+ oxidoreductase, EC 1.2.1.3
   H2O + NAD + 3alpha,7alpha-Dihydroxy-5beta-cholestan-26-al <=> 2 H+ + NADH + 3alpha,7alpha-Dihydroxy-5beta-cholestanate  (cytosol)

17. 3,4-Dihydroxymandelaldehyde:NAD+ oxidoreductase, EC 1.2.1.3
   H2O + NAD + 3,4-Dihydroxymandelaldehyde <=> 2 H+ + NADH + Dihydroxymandelic acid  (cytosol)

18. 3-Methoxy-4-hydroxyphenylglycolaldehyde:NAD+ oxidoreductase, EC 1.2.1.3
   H2O + NAD + 3-Methoxy-4-hydroxyphenylglycolaldehyde <=> 2 H+ + NADH + Vanillylmandelic acid  (cytosol)

19. 5-Hydroxyindoleacetaldehyde:NAD+ oxidoreductase, EC 1.2.1.3
   H2O + NAD + 5-Hydroxyindoleacetaldehyde <=> 2 H+ + NADH + 5-Hydroxyindoleacetate  (cytosol)

20. N4-Acetylaminobutanal:NAD+ oxidoreductase, EC 1.2.1.3
   H2O + NAD + N4-Acetylaminobutanal <=> 2 H+ + NADH + 4-Acetamidobutanoate  (cytosol)

21. Chloroacetaldehyde:NAD+ oxidoreductase, EC 1.2.1.3
   H2O + NAD + 2-Chloroethanal <=> 2 H+ + NADH + Chloroacetic acid  (cytosol)

22. Aldehyde:NAD+ oxidoreductase, EC 1.2.1.3
   H2O + NAD + Perillaldehyde <=> 2 H+ + NADH + Perillic acid  (cytosol)

23. FACOAL140(ISO), EC 6.2.1.2, 6.2.1.3
   ATP + CoA + fa1 => PPi + AMP + fa1coa  (cytosol)
   Genes: CM170637_1_1482 or CM170637_1_17 or CM170637_1_645

24. FACOAL150(anteiso), EC 6.2.1.2, 6.2.1.3
   ATP + CoA + fa4 => PPi + AMP + fa4coa  (cytosol)
   Genes: CM170637_1_1482 or CM170637_1_17 or CM170637_1_645

25. FACOAL150(ISO), EC 6.2.1.2, 6.2.1.3
   ATP + CoA + fa3 => PPi + AMP + fa3coa  (cytosol)
   Genes: CM170637_1_1482 or CM170637_1_17 or CM170637_1_645

26. FACOAL160(ISO), EC 6.2.1.2, 6.2.1.3
   ATP + CoA + fa6 => PPi + AMP + fa6coa  (cytosol)
   Genes: CM170637_1_1482 or CM170637_1_17 or CM170637_1_645

27. FACOAL170(anteiso), EC 6.2.1.2, 6.2.1.3
   ATP + CoA + fa12 => PPi + AMP + fa12coa  (cytosol)
   Genes: CM170637_1_1482 or CM170637_1_17 or CM170637_1_645

28. FACOAL170(ISO), EC 6.2.1.2, 6.2.1.3
   ATP + CoA + fa11 => PPi + AMP + fa11coa  (cytosol)
   Genes: CM170637_1_1482 or CM170637_1_17 or CM170637_1_645

29. acyl-coenzyme A ligase, EC 6.2.1.2, 6.2.1.3
   ATP + CoA + Myristic acid => PPi + H+ + AMP + Myristoyl-CoA  (cytosol)
   Genes: CM170637_1_1482 or CM170637_1_17 or CM170637_1_645

30. fatty-acid-CoA ligase (decanoate transport via vectoral Co-A coupling), EC 6.2.1.2, 6.2.1.3
   ATP [cytosol] + CoA [cytosol] + H+ [extracellular space] + Decanoate [extracellular space] => PPi [cytosol] + 2 H+ [cytosol] + AMP [cytosol] + Decanoyl-CoA [cytosol]
   Genes: CM170637_1_1482 or CM170637_1_17 or CM170637_1_645

31. fatty-acid-CoA ligase (dodecanoate transport via vectoral Co-A coupling), EC 6.2.1.2, 6.2.1.3
   ATP [cytosol] + CoA [cytosol] + H+ [extracellular space] + ddca [extracellular space] => PPi [cytosol] + 2 H+ [cytosol] + AMP [cytosol] + Lauroyl-CoA [cytosol]
   Genes: CM170637_1_1482 or CM170637_1_17 or CM170637_1_645

32. fatty-acid-CoA ligase (tetradecanoate transport via vectoral Co-A coupling), EC 6.2.1.2, 6.2.1.3
   ATP [cytosol] + CoA [cytosol] + H+ [extracellular space] + Myristic acid [extracellular space] => PPi [cytosol] + 2 H+ [cytosol] + AMP [cytosol] + Myristoyl-CoA [cytosol]
   Genes: CM170637_1_1482 or CM170637_1_17 or CM170637_1_645

33. fatty-acid-CoA ligase (tetradecenoate transport via vectoral Co-A coupling), EC 6.2.1.2, 6.2.1.3
   ATP [cytosol] + CoA [cytosol] + H+ [extracellular space] + tetradecenoate [extracellular space] => PPi [cytosol] + H+ [cytosol] + AMP [cytosol] + Tetradecenoyl-CoA [cytosol]
   Genes: CM170637_1_1482 or CM170637_1_17 or CM170637_1_645

34. fatty-acid-CoA ligase (hexadecanoate transport via vectoral Co-A coupling), EC 6.2.1.2, 6.2.1.3
   ATP [cytosol] + CoA [cytosol] + H+ [extracellular space] + Palmitate [extracellular space] => PPi [cytosol] + 2 H+ [cytosol] + AMP [cytosol] + Palmitoyl-CoA [cytosol]
   Genes: CM170637_1_1482 or CM170637_1_17 or CM170637_1_645

35. fatty-acid-CoA ligase (hexadecenoate transport via vectoral Co-A coupling), EC 6.2.1.2, 6.2.1.3
   ATP [cytosol] + CoA [cytosol] + H+ [extracellular space] + hexadecenoate [extracellular space] => PPi [cytosol] + H+ [cytosol] + AMP [cytosol] + Hexadecenoyl-CoA [cytosol]
   Genes: CM170637_1_1482 or CM170637_1_17 or CM170637_1_645

36. fatty-acid-CoA ligase (octadecanoate transport via vectoral Co-A coupling), EC 6.2.1.2, 6.2.1.3
   ATP [cytosol] + CoA [cytosol] + H+ [extracellular space] + ocdca [extracellular space] => PPi [cytosol] + 2 H+ [cytosol] + AMP [cytosol] + strcoa [cytosol]
   Genes: CM170637_1_1482 or CM170637_1_17 or CM170637_1_645

37. fatty-acid-CoA ligase (octadecenoate transport via vectoral Co-A coupling), EC 6.2.1.2, 6.2.1.3
   ATP [cytosol] + CoA [cytosol] + H+ [extracellular space] + octadecenoate [extracellular space] => PPi [cytosol] + H+ [cytosol] + AMP [cytosol] + Octadecenoyl-CoA [cytosol]
   Genes: CM170637_1_1482 or CM170637_1_17 or CM170637_1_645

38. fatty-acid-CoA ligase (hexanoate transport via vectoral Co-A coupling), EC 6.2.1.2, 6.2.1.3
   ATP [cytosol] + CoA [cytosol] + H+ [extracellular space] + Hexanoate [extracellular space] => PPi [cytosol] + 2 H+ [cytosol] + AMP [cytosol] + Hexanoyl-CoA [cytosol]
   Genes: CM170637_1_1482 or CM170637_1_17 or CM170637_1_645

39. fatty-acid-CoA ligase (octanoate transport via vectoral Co-A coupling), EC 6.2.1.2, 6.2.1.3
   ATP [cytosol] + CoA [cytosol] + H+ [extracellular space] + octanoate [extracellular space] => PPi [cytosol] + 2 H+ [cytosol] + AMP [cytosol] + Octanoyl-CoA [cytosol]
   Genes: CM170637_1_1482 or CM170637_1_17 or CM170637_1_645

40. fatty-acid--CoA ligase (octadecynoate), EC 6.2.1.2, 6.2.1.3
   ATP + CoA + octadecynoate => PPi + AMP + Octadecynoyl-CoA  (cytosol)
   Genes: CM170637_1_1482 or CM170637_1_17 or CM170637_1_645

41. acyl-coenzyme A ligase, EC 6.2.1.2, 6.2.1.3
   ATP + CoA + ocdca => PPi + H+ + AMP + strcoa  (cytosol)
   Genes: CM170637_1_1482 or CM170637_1_17 or CM170637_1_645

42. acyl-coenzyme A ligase, EC 6.2.1.2, 6.2.1.3
   ATP + CoA + ddca => PPi + H+ + AMP + Lauroyl-CoA  (cytosol)
   Genes: CM170637_1_1482 or CM170637_1_17 or CM170637_1_645

43. fatty-acid--CoA ligase (decanoate), peroxisomal, EC 6.2.1.2, 6.2.1.3
   ATP + CoA + Decanoate => PPi + H+ + AMP + Decanoyl-CoA  (cytosol)
   Genes: CM170637_1_1482 or CM170637_1_17 or CM170637_1_645

44. 1-octanal dehydrogenase (NAD+), EC 1.2.1.3
   H2O + NAD + octanal <=> 2 H+ + NADH + octanoate  (cytosol)

45. octanoyl-CoA ligase, EC 6.2.1.2, 6.2.1.3
   ATP + CoA + octanoate => PPi + H+ + AMP + Octanoyl-CoA  (cytosol)
   Genes: CM170637_1_1482 or CM170637_1_17 or CM170637_1_645

46. fatty aldehyde dehydrogenase, EC 1.2.1.3
   H2O + NAD + 1-Octanal <=> 2 H+ + NADH + octanoate  (cytosol)

47. fatty-acid--CoA ligase (Iso-C16:1), EC 6.2.1.2, 6.2.1.3
   ATP + CoA + Fatty acid (Iso-C16:1) <=> PPi + H+ + AMP + Iso-C16:1 CoA  (cytosol)
   Genes: CM170637_1_1482 or CM170637_1_17 or CM170637_1_645

48. fatty-acid--CoA ligase (anteiso-C17:1), EC 6.2.1.2, 6.2.1.3
   ATP + CoA + Fatty acid (Anteiso-C17:1) <=> PPi + H+ + AMP + Anteiso-C17:1 CoA  (cytosol)
   Genes: CM170637_1_1482 or CM170637_1_17 or CM170637_1_645

49. fatty-acid--CoA ligase (Iso-C17:1), EC 6.2.1.2, 6.2.1.3
   ATP + CoA + Fatty acid (Iso-C17:1) <=> PPi + H+ + AMP + Iso-C17:1 CoA  (cytosol)
   Genes: CM170637_1_1482 or CM170637_1_17 or CM170637_1_645

50. fatty-acid--CoA ligase (Iso-C14:0), EC 6.2.1.2, 6.2.1.3
   ATP + CoA + fa1 => PPi + AMP + Iso-C14:0 CoA  (cytosol)
   Genes: CM170637_1_1482 or CM170637_1_17 or CM170637_1_645

51. fatty-acid--CoA ligase (anteiso-C15:0), EC 6.2.1.2, 6.2.1.3
   ATP + CoA + fa4 => PPi + AMP + Anteiso-C15:0 CoA  (cytosol)
   Genes: CM170637_1_1482 or CM170637_1_17 or CM170637_1_645

52. fatty-acid--CoA ligase (Iso-C15:0), EC 6.2.1.2, 6.2.1.3
   ATP + CoA + fa3 => PPi + AMP + Iso-C15:0 CoA  (cytosol)
   Genes: CM170637_1_1482 or CM170637_1_17 or CM170637_1_645

53. fatty-acid--CoA ligase (Iso-C16:0), EC 6.2.1.2, 6.2.1.3
   ATP + CoA + fa6 => PPi + AMP + Iso-C16:0 CoA  (cytosol)
   Genes: CM170637_1_1482 or CM170637_1_17 or CM170637_1_645

54. fatty-acid--CoA ligase (Iso-C17:0), EC 6.2.1.2, 6.2.1.3
   ATP + CoA + fa11 => PPi + AMP + Iso-C17:0 CoA  (cytosol)
   Genes: CM170637_1_1482 or CM170637_1_17 or CM170637_1_645

55. acyl coa transferase (c18:1(c9)), EC 6.2.1.2, 6.2.1.3
   ATP + CoA + Oleate => PPi + H+ + AMP + cis-octadec-9-enoyl-coa  (cytosol)
   Genes: CM170637_1_1482 or CM170637_1_17 or CM170637_1_645

56. aldehyde dehydrogenase, putative / antiquitin, putative, EC 1.2.1.3
   H2O + NADP + Acetaldehyde => 2 H+ + NADPH + Acetate  (cytosol)

57. 3-Butyn-1-al:NAD+ oxidoreductase, EC 1.2.1.3
   H2O + NAD + 3-Butyn-1-al <=> 2 H+ + NADH + 3-Butynoate  (cytosol)

58. ALDEHYDE DEHYDROGENASE, EC 1.2.1.3
   H2O + NAD + 2-Oxopropanal => 2 H+ + Pyruvate + NADH  (cytosol)